AGORA2 Salmonella enterica subsp enterica serovar Montevideo str 609460: Biotin metabolism
Organism: Salmonella enterica subsp enterica serovar Montevideo str 609460
19 reactions and 13 genes.

1. 8-amino-7-oxononanoate synthase (AOXSr), EC 2.3.1.47
   L-alanine + proton + Pimeloyl-CoA <=> 8-Amino-7-oxononanoate + Carbon dioxide + Coenzyme A  (cytosol)
   MetaNetX MNXR733

2. adenosylmethionine-8-amino-7-oxononanoate transaminase (AMAOTr), EC 2.6.1.62
   8-Amino-7-oxononanoate + S-Adenosyl-L-methionine <=> S-Adenosyl-4-methylthio-2-oxobutanoate + 7,8-Diaminononanoate  (cytosol)
   Genes: 859198.4.3170.peg
   MetaNetX MNXR700

3. dethiobiotin synthase (DBTS), EC 6.3.3.3
   ATP + Carbon dioxide + 7,8-Diaminononanoate => ADP + Dethiobiotin + 3 proton + hydrogenphosphate  (cytosol)
   Genes: 859198.4.1870.peg or 859198.4.3166.peg
   MetaNetX MNXR1455

4. Biotin synthase (BTS4), EC 2.8.1.6
   S-Adenosyl-L-methionine + Dethiobiotin + Sulfur => Biotin + 5-Deoxyadenosine + proton + L-methionine  (cytosol)
   Genes: 859198.4.3169.peg
   MetaNetX MNXR81823

5. Biotin-amide amidohydrolase (BAAH)
   Biotin amide + Water <=> Biotin + Ammonium  (cytosol)
   Genes: SEEM460_RS45210 or WP_000800206.1

6. Biotin sulfoxide reductase (BSORx), EC 1.-.-.-
   d-biotin d-sulfoxide + proton + Nicotinamide adenine dinucleotide - reduced => Biotin + Water + Nicotinamide adenine dinucleotide  (cytosol)
   Genes: SEEM460_RS41865 or WP_000148445.1
   MetaNetX MNXR26767

7. Biotin sulfoxide reductase (BSORy), EC 1.-.-.-
   d-biotin d-sulfoxide + proton + Nicotinamide adenine dinucleotide phosphate - reduced => Biotin + Water + Nicotinamide adenine dinucleotide phosphate  (cytosol)
   Genes: WP_000148445.1 or SEEM460_RS41865
   MetaNetX MNXR26768

8. biotin-carboxyl-carrier-protein:carbon-dioxide ligase (ADP-forming) (BTNCLi)
   Holocarboxylase (biotin covalent bound to Lys residue of apoC) + ATP + Bicarbonate => ADP + Carboxybiotin-carboxyl-carrier protein + proton + hydrogenphosphate  (cytosol)
   Genes: (SEEM460_RS28165 and unknown gene and SEEM460_RS24855 and SEEM460_RS28160) or WP_000815601.1

9. Biotinidase (Biotin) (BTND1), EC 3.5.1.12
   Biocytin + Water => Biotin + L-lysine  (cytosol)
   Genes: WP_000800206.1 or SEEM460_RS45210
   MetaNetX MNXR96331

10. Malonyl-CoA methyltransferase BioC (MALCOAMT), EC 2.1.1.197
   S-Adenosyl-L-methionine + Malonyl-CoA => S-Adenosyl-L-homocysteine + Malonyl-CoA methyl ester  (cytosol)

11. Malonyl-CoA condensation catalyzed by FabH (MALCOACD)
   proton + Malonyl-[acyl-carrier protein] + Malonyl-CoA methyl ester => 3-ketoglutaryl-ACP methyl ester + Carbon dioxide + Coenzyme A  (cytosol)

12. 3-ketoacyl-ACP-reductase (FabG) (3OAACPR1)
   3-ketoglutaryl-ACP methyl ester + proton + Nicotinamide adenine dinucleotide phosphate - reduced => 3-hydroxyglutaryl-ACP methyl ester + Nicotinamide adenine dinucleotide phosphate  (cytosol)

13. 3-hydroxyacyl-ACP-dehydratase (FabZ) (3HACPR1)
   3-hydroxyglutaryl-ACP methyl ester => Enoylglutaryl-ACP methyl ester + Water  (cytosol)

14. Enoyl-ACP-reductase (FabI) (EACPR1)
   Enoylglutaryl-ACP methyl ester + proton + Nicotinamide adenine dinucleotide phosphate - reduced => Glutaryl-ACP methyl ester + Nicotinamide adenine dinucleotide phosphate  (cytosol)

15. Glutaryl-ACP condensation catalyzed by FabB or FabF (GACPCD)
   Glutaryl-ACP methyl ester + proton + Malonyl-[acyl-carrier protein] => 3-ketopimeloyl-ACP methyl ester + acyl carrier protein + Carbon dioxide  (cytosol)

16. 3-ketoacyl-ACP-reductase (FabG) (3OAACPR2)
   3-ketopimeloyl-ACP methyl ester + proton + Nicotinamide adenine dinucleotide phosphate - reduced => 3-hydroxypimeloyl-ACP methyl ester + Nicotinamide adenine dinucleotide phosphate  (cytosol)

17. 3-hydroxyacyl-ACP-dehydratase (FabZ) (3HACPR2)
   3-hydroxypimeloyl-ACP methyl ester => Enoylpimeloyl-ACP methyl ester + Water  (cytosol)

18. Enoyl-ACP-reductase (FabI) (EACPR2)
   Enoylpimeloyl-ACP methyl ester + proton + Nicotinamide adenine dinucleotide phosphate - reduced => Nicotinamide adenine dinucleotide phosphate + Pimeloyl-ACP methyl ester  (cytosol)

19. Cleavage of ester from pimeloyl-ACP methyl ester (BioH) (PMACPME), EC 3.1.1.85
   Water + Pimeloyl-ACP methyl ester => proton + methanol + Pimeloyl-ACP  (cytosol)
   Genes: 859198.4.3369_4.peg